One subsystem of KpSC_pan-metabolic_model_v1 (kelwyres/KpSC-pan-metabolic-model), a genome-scale metabolic model of Klebsiella pneumoniae subsp. pneumoniae MGH 78578: 22 reactions and 20 genes.
The model file names no subsystems; reactions are grouped by the subsystem or pathway that their identifiers have in BiGG, VMH, KEGG or MetaCyc, so a group may be only a fragment of its pathway.

reaction | equation | compartment | EC | gene rule | PMID
Agmatine/putrescine antiporter (periplasm) | Agmatine [periplasm] + Putrescine [cytosol] <=> Agmatine [cytosol] + Putrescine [periplasm] | several | - | KPN_00537 | -
R R  butanediol transport | R R 2 3 Butanediol C4H10O2 [cytosol] <=> R R 2 3 Butanediol [extracellular space] | several | - | - | -
Cellobiose transport via ATP transporter | ATP C10H12N5O13P3 [cytosol] + Cellobiose [extracellular space] + H2O [cytosol] => ADP C10H12N5O10P2 [cytosol] + Cellobiose [cytosol] + H+ [cytosol] + Phosphate [cytosol] | several | - | - | -
Citrate transport via acetate antiport | Acetate [cytosol] + Citrate [extracellular space] => Acetate [extracellular space] + Citrate [cytosol] | several | - | KPN_00055 | -
Diacetyl transport out via proton antiport | Diacetyl C4H6O2 [cytosol] + H+ [extracellular space] => Diacetyl [extracellular space] + H+ [cytosol] | several | - | - | -
DsbA protein reoxidation reaction (aerobic) | Periplasmic protein disulfide isomerase I (reduced) [periplasm] + Ubiquinone-8 [cytosol] => Periplasmic protein disulfide isomerase I (oxidized) [periplasm] + Ubiquinol-8 [cytosol] | several | - | dsbA and dsbB | -
DsbA protein reoxidation reaction (anaerobic) | Periplasmic protein disulfide isomerase I (reduced) [periplasm] + Menaquinone 8 [cytosol] => Periplasmic protein disulfide isomerase I (oxidized) [periplasm] + Menaquinol 8 [cytosol] | several | - | dsbA and dsbB | -
Ydroxyphenylacetate transport in via proton symporter | 4-Hydroxyphenylacetate [extracellular space] + H+ [extracellular space] <=> 4-Hydroxyphenylacetate [cytosol] + H+ [cytosol] | several | - | hpaX or HMPHIOOD_04460 | -
Inositol transport in via proton symport | H+ [extracellular space] + Myo-Inositol [extracellular space] <=> H+ [cytosol] + Myo-Inositol [cytosol] | several | - | - | -
NADH: quinone oxidoreductas, NQR-type | 4 H+ [cytosol] + Sodium [cytosol] + NADH [cytosol] + Ubiquinone-8 [cytosol] <=> 3 H+ [periplasm] + Sodium [periplasm] + NAD+ [cytosol] + Ubiquinol-8 [cytosol] | several | - | KPN_00240 and KPN_00243 and KPN_00241 and KPN_00244 and KPN_00242 and KPN_00239 | -
Tricarballylate transport into periplasm | Tricarballylate [extracellular space] => Tricarballylate [periplasm] | several | - | - | -
Tricarballylate transport in via proton symport | H+ [periplasm] + Tricarballylate [periplasm] => H+ [cytosol] + Tricarballylate [cytosol] | several | - | OCCNDHPP_03496 | -
Raffinose transport via transporter | Raffinose [extracellular space] <=> Raffinose [periplasm] | several | - | KPN_00515 | -
Raffinose transport via permease | Raffinose [periplasm] => Raffinose [cytosol] | several | - | KPN_04204 | -
L-sorbose transport to periplasm | L-sorbose [extracellular space] => L-sorbose [periplasm] | several | - | - | -
L-sorbose transport via PEPPyr PTS periplasm | L-sorbose [periplasm] => L-sorbose-1-phosphate [cytosol] | several | - | KPN_04406 and KPN_04405 and KPN_04404 and KPN_04403 | -
Palatinose transport to periplasm | Palatinose [extracellular space] => Palatinose [periplasm] | several | - | - | -
Palatinose transport via PTS | Palatinose [periplasm] + Phosphoenolpyruvate [cytosol] => Palatinose-6-phosphate [cytosol] + Pyruvate [cytosol] | several | - | KPN_04086 | -
Turanose transport to periplasm | Turanose [extracellular space] => Turanose [periplasm] | several | - | - | -
Turanose transport via PTS | Phosphoenolpyruvate [cytosol] + Turanose [periplasm] => Pyruvate [cytosol] + Turanose-6-phosphate [cytosol] | several | - | KPN_04086 | -
4-hydroxyphenylacetaldehyde degradation transport to cytoplasm | 4-Hydroxyphenylacetaldehyde [periplasm] <=> 4-Hydroxyphenylacetaldehyde [cytosol] | several | - | - | -
2-Oxobutanoate transport (transport mechanism unknown - evidence from biolog data) | 2-Oxobutanoate [extracellular space] => 2-Oxobutanoate [cytosol] | several | - | - | -

Subsystem: Transport